A KEGG organism pathway
Organism: Helicobacter pylori oki673 (Prokaryotes > Bacteria > Campylobacterota > Helicobacter)
The steps and any description are KEGG's general ones. This genome's genes are matched to them by orthology.
Only part of this genome's gene assignments is listed here.

## Reaction sequence 1
(1) D-Fructose 6-phosphate + D-Glyceraldehyde 3-phosphate <=> D-Erythrose 4-phosphate + D-Xylulose 5-phosphate (R01067, EC 2.2.1.1). Catalysed by transketolase: HPOKI673_01895.
(2) D-Erythrose 4-phosphate + D-Fructose 6-phosphate <=> Sedoheptulose 7-phosphate + D-Glyceraldehyde 3-phosphate. Sedoheptulose 7-phosphate + D-Glyceraldehyde 3-phosphate <=> D-Erythrose 4-phosphate + D-Fructose 6-phosphate (R08575, EC 2.2.1.2). Catalysed by transaldolase: HPOKI673_07470.
(3) Sedoheptulose 7-phosphate + D-Glyceraldehyde 3-phosphate <=> D-Ribose 5-phosphate + D-Xylulose 5-phosphate (R01641, EC 2.2.1.1). Catalysed by transketolase: HPOKI673_01895.
(4) D-Xylulose 5-phosphate <=> D-Ribulose 5-phosphate. D-Ribulose 5-phosphate <=> D-Xylulose 5-phosphate (R01529, EC 5.1.3.1). Catalysed by ribulose-phosphate 3-epimerase: HPOKI673_07750.
(5) D-Ribulose 5-phosphate <=> D-Ribose 5-phosphate. D-Ribose 5-phosphate <=> D-Ribulose 5-phosphate (R01056, EC 5.3.1.6). Catalysed by ribose 5-phosphate isomerase B: HPOKI673_02920.

## Reaction sequence 2
(1) beta-D-Glucose 6-phosphate => D-Glucono-1,5-lactone 6-phosphate. beta-D-Glucose 6-phosphate + NADP+ <=> D-Glucono-1,5-lactone 6-phosphate + NADPH + H+ (R02736, EC 1.1.1.363, 1.1.1.49). Catalysed by glucose-6-phosphate 1-dehydrogenase: HPOKI673_05465.
(2) D-Glucono-1,5-lactone 6-phosphate => 6-Phospho-D-gluconate. D-Glucono-1,5-lactone 6-phosphate + H2O <=> 6-Phospho-D-gluconate (R02035, EC 3.1.1.31). Catalysed by 6-phosphogluconolactonase: HPOKI673_05470.
(3) 6-Phospho-D-gluconate => 2-Dehydro-3-deoxy-6-phospho-D-gluconate. 6-Phospho-D-gluconate <=> 2-Dehydro-3-deoxy-6-phospho-D-gluconate + H2O (R02036, EC 4.2.1.12). Catalysed by phosphogluconate dehydratase: HPOKI673_05460.
(4) 2-Dehydro-3-deoxy-6-phospho-D-gluconate <=> D-Glyceraldehyde 3-phosphate + Pyruvate (R05605, EC 4.1.2.14). Catalysed by 2-dehydro-3-deoxyphosphogluconate aldolase / (4S)-4-hydroxy-2-oxoglutarate aldolase: HPOKI673_05455.

## Reaction sequence 3 (genes listed for only part of it)
(1) beta-D-Glucose 6-phosphate => D-Glucono-1,5-lactone 6-phosphate. Reaction R02736 (HPOKI673_05465), as in step 1 of reaction sequence 2. Alternatively: beta-D-Glucose 6-phosphate + NAD+ <=> D-Glucono-1,5-lactone 6-phosphate + NADH + H+ (R10907, EC 1.1.1.363). Catalysed by glucose-6-phosphate 1-dehydrogenase: HPOKI673_05465.
(2) D-Glucono-1,5-lactone 6-phosphate => 6-Phospho-D-gluconate. Reaction R02035 (HPOKI673_05470), as in step 2 of reaction sequence 2.
(3) 6-Phospho-D-gluconate => D-Ribulose 5-phosphate. Reaction R01528 or R10221.
(4) D-Ribulose 5-phosphate <=> D-Xylulose 5-phosphate. Reaction R01529 (HPOKI673_07750), as in step 4 of reaction sequence 1.
(5) From the product of step 3: D-Ribulose 5-phosphate <=> D-Ribose 5-phosphate. Reaction R01056 (HPOKI673_02920), as in step 5 of reaction sequence 1.
(6) D-Ribose 5-phosphate + D-Xylulose 5-phosphate <=> Sedoheptulose 7-phosphate + D-Glyceraldehyde 3-phosphate. Reaction R01641 (HPOKI673_01895), as in step 3 of reaction sequence 1.
(7) Sedoheptulose 7-phosphate + D-Glyceraldehyde 3-phosphate <=> D-Erythrose 4-phosphate + D-Fructose 6-phosphate. Reaction R08575 (HPOKI673_07470), as in step 2 of reaction sequence 1.
(8) D-Erythrose 4-phosphate + D-Xylulose 5-phosphate <=> D-Fructose 6-phosphate + D-Glyceraldehyde 3-phosphate. Reaction R01067 (HPOKI673_01895), as in step 1 of reaction sequence 1.
(9) D-Fructose 6-phosphate <=> alpha-D-Glucose 6-phosphate. alpha-D-Glucose 6-phosphate <=> D-Fructose 6-phosphate (R13199, EC 5.3.1.9). Catalysed by glucose-6-phosphate isomerase: HPOKI673_05810.
(10) alpha-D-Glucose 6-phosphate <=> beta-D-Glucose 6-phosphate (R02739, EC 5.3.1.9). Catalysed by glucose-6-phosphate isomerase: HPOKI673_05810.

## Further reactions
* D-Fructose 1,6-bisphosphate <=> D-Glyceraldehyde 3-phosphate. D-Fructose 1,6-bisphosphate <=> Glycerone phosphate + D-Glyceraldehyde 3-phosphate (R01068, EC 4.1.2.13). Catalysed by fructose-bisphosphate aldolase, class II: HPOKI673_00960.
* D-Ribose 5-phosphate <=> 5-Phospho-alpha-D-ribose 1-diphosphate. ATP + D-Ribose 5-phosphate <=> AMP + 5-Phospho-alpha-D-ribose 1-diphosphate (R01049, EC 2.7.6.1). Catalysed by ribose-phosphate pyrophosphokinase: HPOKI673_03745.
* D-Fructose 1,6-bisphosphate => D-Fructose 6-phosphate. D-Fructose 1,6-bisphosphate + H2O <=> D-Fructose 6-phosphate + Orthophosphate (R00762, EC 3.1.3.11). Catalysed by fructose-1,6-bisphosphatase I: HPOKI673_07755.
* alpha-D-Glucose 6-phosphate <=> beta-D-Fructose 6-phosphate (R02740, EC 5.3.1.9). Catalysed by glucose-6-phosphate isomerase: HPOKI673_05810.
* alpha-D-Ribose 1-phosphate <=> D-Ribose 5-phosphate (R01057, EC 5.4.2.2, 5.4.2.7). Catalysed by phosphopentomutase: HPOKI673_05885; phosphomannomutase / phosphoglucomutase: HPOKI673_06415.
* 2-Deoxy-D-ribose 1-phosphate <=> 2-Deoxy-D-ribose 5-phosphate (R02749, EC 5.4.2.7). Catalysed by phosphopentomutase: HPOKI673_05885.

Name of this pathway: Pentose phosphate pathway - Helicobacter pylori oki673
KEGG pathway hpyg00030
Class: Metabolism > Carbohydrate metabolism

The pentose phosphate pathway is a process of glucose turnover that produces NADPH as reducing equivalents and pentoses as essential parts of nucleotides. There are two different phases in the pathway. One is irreversible oxidative phase in which glucose-6P is converted to ribulose-5P by oxidative decarboxylation, and NADPH is generated. The other is reversible non-oxidative phase in which phosphorylated sugars are interconverted to generate xylulose-5P, ribulose-5P, and ribose-5P. Phosphoribosyl pyrophosphate (PRPP) formed from ribose-5P is an activated compound used in the biosynthesis of histidine and purine/pyrimidine nucleotides. This pathway map also shows the Entner-Doudoroff pathway where 6-P-gluconate is dehydrated and then cleaved into pyruvate and glyceraldehyde-3P.

## Modules complete in this genome
* PRPP biosynthesis, ribose-5P => PRPP (M00005)
* Pentose phosphate pathway, non-oxidative phase, fructose-6P => ribose-5P (M00007)
* Entner-Doudoroff pathway, glucose-6P => glyceraldehyde-3P + pyruvate (M00008)
